Pathway: Sulfur metabolism - Duncaniella sp. C9
KEGG pathway duq00920
Organism: Duncaniella sp. C9 (Prokaryotes > Bacteria > Bacteroidota > Duncaniella)
Derived from the reference map by orthology, which does not show that the pathway is active here.
Only part of this genome's gene assignments is listed here.
Class: Metabolism > Energy metabolism

## Reactions
O-Acetyl-L-serine + Hydrogen sulfide => L-Cysteine. O-Acetyl-L-serine + Hydrogen sulfide <=> L-Cysteine + Acetate (R00897, EC 2.5.1.47). Catalysed by cysteine synthase: cysK (E7745_06625).
L-Homoserine => O-Succinyl-L-homoserine. Succinyl-CoA + L-Homoserine <=> CoA + O-Succinyl-L-homoserine (R01777, EC 2.3.1.46). Catalysed by homoserine O-acetyltransferase/O-succinyltransferase: metX (E7745_13230).

## Modules complete in this genome
Cysteine biosynthesis, serine => cysteine (M00021)
